Path2Models BMID000000141353: Chlorocyclohexane and chlorobenzene degradation
Organism: Saccharomyces cerevisiae (strain ATCC 204508 / S288c)
4 reactions and 2 genes.
The model assigns no subsystems; reactions are grouped by the KEGG pathway of their KEGG reaction, so a group may be only a fragment of its pathway. Arrows are two-way because the pipeline did not curate directions.

1. 4-carboxymethylenebut-2-en-4-olide lactonohydrolase (MNXR60296_i), EC 3.1.1.45
   H2O + 2,5-dichloro-trans-dienelactone <=> H(+) + 2,5-dichloro-4-oxohex-2-enedioate(2-)  (intracellular)
   Genes: YDL086W

2. R05511 (MNXR16163_i), EC 3.1.1.45
   H2O + cis-2-chloro-4-carboxylatomethylenebut-2-en-1,4-olide <=> H(+) + 2-chloromaleylacetate  (intracellular)
   Genes: YDL086W

3. 4-Carboxymethylenebut-2-en-4-olide lactonohydrolase (MNXR10798_i), EC 3.1.1.45
   H2O + 4-carboxylatomethylenebut-2-en-4-olide <=> H(+) + maleylacetate  (intracellular)
   Genes: MetaCyc_YDL086W_MONOMER

4. 4-carboxymethylenebut-2-en-4-olide lactonohydrolase (MNXR60298_i), EC 3.1.1.45
   H2O + trans-dienelactone <=> H(+) + maleylacetate  (intracellular)
   Genes: MetaCyc_YDL086W_MONOMER